AGORA2 Helicobacter pylori Hp P 4d: Pyrimidine synthesis
Organism: Helicobacter pylori Hp P 4d
9 reactions and 11 genes.
Reactions are grouped by the subsystem they have in other AGORA2 strains.

1. Carbamoyl-Phosphate Synthase (Glutamine-Hydrolysing), EC 6.3.5.5
   2 ATP + L-glutamine + Water + Bicarbonate => 2 ADP + Carbamoyl phosphate + L-glutamate + 2 proton + hydrogenphosphate  (cytoplasm)
   Genes: 992103.3.1470_1.peg or 992103.3.958_4.peg
   Rhea 18636; KEGG R00575; MetaNetX MNXR96485

2. aspartate carbamoyltransferase, EC 2.1.3.2
   L-aspartate + Carbamoyl phosphate => N-Carbamoyl-L-aspartate + proton + hydrogenphosphate  (cytoplasm)
   Genes: 992103.3.599_5.peg
   Rhea 20016; KEGG R01397; MetaNetX MNXR96080

3. Dihydroorotase, EC 3.5.2.3
   (S)-dihydroorotate + Water <=> N-Carbamoyl-L-aspartate + proton  (cytoplasm)
   Genes: 992103.3.799_6.peg
   Rhea 24299; KEGG R01993; MetaNetX MNXR97428

4. CTP Synthase (Glutamine), EC 6.3.4.2
   ATP + L-glutamine + Water + UTP => ADP + CTP + L-glutamate + 2 proton + hydrogenphosphate  (cytoplasm)
   Genes: 992103.3.580_19.peg
   Rhea 26429; KEGG R00573; MetaNetX MNXR96945

5. dihydoorotic acid dehydrogenase (quinone8), EC 1.3.5.2
   (S)-dihydroorotate + Ubiquinone-8 => Orotate + Ubiquinol-8  (cytoplasm)
   Genes: 992103.3.674_7.peg
   MetaNetX MNXR68704

6. Orotidine-5-phosphate pyrophosphate phosphoribosyltransferase, EC 2.4.2.10
   Orotate + 5-Phospho-alpha-D-ribose 1-diphosphate => Orotidine 5-phosphate + Diphosphate  (cytoplasm)
   Genes: 992103.3.935_13.peg
   MetaNetX MNXR69599

7. Orotidine-5-Phosphate Decarboxylase, EC 4.1.1.23
   proton + Orotidine 5-phosphate => Carbon dioxide + UMP  (cytoplasm)
   Genes: 992103.3.233_14.peg
   Rhea 11599; KEGG R00965; MetaNetX MNXR102190

8. dihydroorotic acid (menaquinone-8), EC 1.3.5.2
   (S)-dihydroorotate + Menaquinone 8 => Menaquinol 8 + Orotate  (cytoplasm)
   Genes: 992103.3.674_7.peg
   MetaNetX MNXR26702

9. yUMP synthetase, EC 4.2.1.70
   alpha-D-Ribose 5-phosphate + uracil <=> Water + Pseudouridine 5-phosphate  (cytoplasm)
   Genes: (unknown gene and AYS66_RS06090) or unknown genes and AYS66_RS00270 and AYS66_RS05580 and unknown gene)
   MetaNetX MNXR70083

Genes: 992103.3.599_5.peg, 992103.3.1470_1.peg, 992103.3.958_4.peg, 992103.3.580_19.peg, 992103.3.674_7.peg, 992103.3.799_6.peg, 992103.3.233_14.peg, 992103.3.935_13.peg, AYS66_RS06090, AYS66_RS00270, AYS66_RS05580